NP_bin_15_pep (JianfengLiu1/Biohydrogen_GEMs_iMeta): Transport, extracellular
Organism: an organism or community that the file does not name
15 reactions and 9 genes.
The model file names no subsystems; reactions are grouped by the subsystem or pathway that their identifiers have in BiGG, VMH, KEGG or MetaCyc, so a group may be only a fragment of its pathway.

1. Acetaldehyde reversible transport
   Acetaldehyde [extracellular space] <-> Acetaldehyde [cytosol]
   Genes: none (spontaneous)

2. Benzoate transport (diffusion)
   Benzoate [extracellular space] <-> Benzoate [cytosol]
   Genes: none (spontaneous)

3. CO2 transporter via diffusion
   CO2 [extracellular space] <-> CO2 [cytosol]
   Genes: none (spontaneous)

4. Deoxyribose transport via ABC system
   ATP [cytosol] + Deoxyribose [extracellular space] + H2O [cytosol] -> ADP [cytosol] + Deoxyribose [cytosol] + H+ [cytosol] + Phosphate [cytosol]
   Genes: NP_bin_15_GM001791

5. Iron  II  transport
   Fe2+ [extracellular space] -> Fe2+ [cytosol]
   Genes: NP_bin_15_GM000690 or NP_bin_15_GM000859 or NP_bin_15_GM000978 or NP_bin_15_GM001703

6. Glutathione transport
   Reduced glutathione [cytosol] -> Reduced glutathione [extracellular space]

7. Guanine transport
   Guanine [extracellular space] <-> Guanine [cytosol]
   Genes: NP_bin_15_GM000986

8. H2O transport via diffusion
   H2O [extracellular space] <-> H2O [cytosol]
   Genes: none (spontaneous)

9. Potassium reversible transport  via proton symport
   H+ [extracellular space] + Potassium [extracellular space] -> H+ [cytosol] + Potassium [cytosol]
   Genes: NP_bin_15_GM001614

10. Phosphate reversible transport via symport
   H+ [extracellular space] + Phosphate [extracellular space] -> H+ [cytosol] + Phosphate [cytosol]
   Genes: NP_bin_15_GM000250

11. L proline reversible transport via proton symport
   H+ [extracellular space] + L-Proline [extracellular space] -> H+ [cytosol] + L-Proline [cytosol]
   Genes: NP_bin_15_GM000657

12. Thymine reversible transport via facilated diffusion
   Thymine [extracellular space] <-> Thymine [cytosol]
   Genes: NP_bin_15_GM000986

13. Uracil transport via facilated diffusion
   Uracil [extracellular space] <-> Uracil [cytosol]
   Genes: NP_bin_15_GM000986

14. Urea transport via facilitate diffusion
   Urea [extracellular space] <-> Urea [cytosol]

15. Xanthosine transport in via proton symport
   H+ [extracellular space] + Xanthosine [extracellular space] -> H+ [cytosol] + Xanthosine [cytosol]

Genes: NP_bin_15_GM001791, NP_bin_15_GM000690, NP_bin_15_GM000859, NP_bin_15_GM000978, NP_bin_15_GM001703, NP_bin_15_GM000986, NP_bin_15_GM001614, NP_bin_15_GM000250, NP_bin_15_GM000657